# De Novo Triacylglycerol Biosynthesis TG(20:0/a-21:0/i-22:0) (SMP0102032, PW103072)

Organism: Mus musculus
Category: Metabolite Pathway / Metabolic
Propagated by homology from SMP0034039

## Description
A triglyceride (TG, triacylglycerol, TAG, or triacylglyceride) is an ester derived from glycerol and three fatty acids. Triglycerides are the main constituents of body fat in humans and other animals, as well as vegetable fat. They are also present in the blood to enable the bidirectional transference of adipose fat and blood glucose from the liver, and are a major component of human skin oils (Wikipedia). De novo biosynthesis of triglycerides is also known as the phosphatidic acid pathway, and it is mainly associated with the liver and adipose tissue. All membrane-localized enzymes are coloured dark green in the image. First, dihydroxyacetone phosphate (or glycerone phosphate) from glycolysis is used by the cytosolic enzyme glycerol-3-phosphate dehydrogenase [NAD(+)] to synthesize sn-glycerol 3-phosphate. Second, the mitochondrial outer membrane enzyme glycerol-3-phosphate acyltransferase esterifies an acyl-group to the sn-1 position of sn-glycerol 3-phosphate to form 1-acyl-sn-glycerol 3-phosphate (lysophosphatidic acid or LPA). The next three steps are localized to the endoplasmic reticulum membrane. The enzyme 1-acyl-sn-glycerol-3-phosphate acyltransferase converts LPA into phosphatidic acid (1,2-diacyl-sn-glycerol 3-phosphate) by esterifying an acyl-group to the sn-2 position of the glycerol backbone. Next, magnesium-dependent phosphatidate phosphatase catalyzes the conversion of phosphatidic acid into diacylglycerol. Last, the enzyme diacylglycerol O-acyltransferase synthesizes triacylglycerol from diacylglycerol and a fatty acyl-CoA.

## Steps
1. NADH + Dihydroxyacetone phosphate + Hydrogen Ion => NAD + Glycerol 3-phosphate; catalysed by Glycerol-3-phosphate dehydrogenase [NAD(+)], cytoplasmic (Gpd1)
2. Eicosanoyl-CoA + Glycerol 3-phosphate => Coenzyme A + LPA(20:0/0:0); catalysed by Glycerol-3-phosphate acyltransferase 1, mitochondrial (Gpam)
3. Transport: LPA(20:0/0:0) [Mitochondrial Outer Membrane] => LPA(20:0/0:0) [Endoplasmic Reticulum Membrane]
4. LPA(20:0/0:0) + Anteisoheneicosanoyl-CoA => Coenzyme A + PA(20:0/a-21:0); catalysed by 1-acyl-sn-glycerol-3-phosphate acyltransferase beta (Agpat2)
5. Water + PA(20:0/a-21:0) => DG(20:0/a-21:0/0:0) + Phosphate; catalysed by Phosphatidate phosphatase LPIN1 (Lpin1)
6. Isodocosanoyl-CoA + DG(20:0/a-21:0/0:0) => Coenzyme A + TG(20:0/a-21:0/i-22:0); catalysed by Diacylglycerol O-acyltransferase 1 (Dgat1)

## Linked pathways
Glycolysis via Dihydroxyacetone phosphate

## Proteins
Diacylglycerol O-acyltransferase 1 (Dgat1, Q9Z2A7); Glycerol-3-phosphate acyltransferase 1, mitochondrial (Gpam, Q61586); Phosphatidate phosphatase LPIN1 (Lpin1, Q91ZP3); 1-acyl-sn-glycerol-3-phosphate acyltransferase beta (Agpat2, Q8K3K7); Glycerol-3-phosphate dehydrogenase [NAD(+)], cytoplasmic (Gpd1, P13707)

## Metabolites
Anteisoheneicosanoyl-CoA; Coenzyme A; DG(20:0/a-21:0/0:0); Dihydroxyacetone phosphate; Eicosanoyl-CoA; Glycerol 3-phosphate; Hydrogen Ion; Isodocosanoyl-CoA; LPA(20:0/0:0); NAD; NADH; PA(20:0/a-21:0); Phosphate; TG(20:0/a-21:0/i-22:0); Water

## References
PMID 8944226, PMID 3027100, PMID 3755721, PMID 3015943, PMID 11792863, PMID 11138012, PMID 16141072